bin16.fa_assembly.RAST.mdl (vicru93/Community-scale-metabolic-modelling-in-AD): Purine metabolism
Organism: an organism or community that the file does not name
50 reactions and 54 genes.
The model file names no subsystems; reactions are grouped by the subsystem or pathway that their identifiers have in BiGG, VMH, KEGG or MetaCyc, so a group may be only a fragment of its pathway.

1. XTP pyrophosphohydrolase (rxn01962_c0), EC 3.6.1.-, 3.6.1.66, 3.6.1.19
   H2O + XTP => PPi + 2 H+ + XMP  (cytosol)
   Genes: bin16.fa_assembly.RAST.CDS.246
   Rhea 28611, 28613; KEGG R02720; MetaNetX MNXR102051, MNXR138659

2. Xanthosine-5'-phosphate:L-glutamine amido-ligase (AMP-forming) (rxn00917_c0), EC 6.3.5.2
   H2O + ATP + L-Glutamine + XMP => PPi + AMP + L-Glutamate + 3 H+ + GMP  (cytosol)
   Genes: bin16.fa_assembly.RAST.CDS.1228 or bin16.fa_assembly.RAST.CDS.1228
   Rhea 11681, 11683; KEGG R01231; MetaNetX MNXR100384, MNXR138486

3. Guanosine 5'-monophosphate phosphohydrolase (rxn00913_c0), EC 3.1.3.5
   H2O + GMP => Phosphate + Guanosine  (cytosol)
   Genes: bin16.fa_assembly.RAST.CDS.956 and bin16.fa_assembly.RAST.CDS.1448_mRNA and bin16.fa_assembly.RAST.CDS.956_mRNA and bin16.fa_assembly.RAST.CDS.1448
   Rhea 27715, 27717; KEGG R01227; MetaNetX MNXR100381

4. guanosine:phosphate alpha-D-ribosyltransferase (rxn01548_c0), EC 2.4.2.15, 2.4.2.1
   Phosphate + Guanosine <=> Guanine + Ribose 1-phosphate  (cytosol)
   Genes: bin16.fa_assembly.RAST.CDS.1606_mRNA and bin16.fa_assembly.RAST.CDS.1606 and bin16.fa_assembly.RAST.CDS.228_mRNA and bin16.fa_assembly.RAST.CDS.228
   Rhea 13236; KEGG R02147; MetaNetX MNXR103345

5. GMP:diphosphate 5-phospho-alpha-D-ribosyltransferase (rxn00915_c0), EC 2.4.2.8, 2.4.2.7, 2.4.2.22
   PRPP + Guanine => PPi + H+ + GMP  (cytosol)
   Genes: bin16.fa_assembly.RAST.CDS.1190 and bin16.fa_assembly.RAST.CDS.1190_mRNA
   Rhea 25427; KEGG R01229; MetaNetX MNXR100409

6. ATP:GMP phosphotransferase (rxn00239_c0), EC 2.7.4.8
   ATP + H+ + GMP <=> ADP + GDP  (cytosol)
   Genes: bin16.fa_assembly.RAST.CDS.1811_mRNA and bin16.fa_assembly.RAST.CDS.1811
   Rhea 20783; KEGG R00332; MetaNetX MNXR100144

7. Deoxyguanosine:orthophosphate ribosyltransferase (rxn01446_c0), EC 2.4.2.4, 2.4.2.1
   Phosphate + Deoxyguanosine <=> Guanine + deoxyribose-1-phosphate  (cytosol)
   Genes: bin16.fa_assembly.RAST.CDS.1606_mRNA and bin16.fa_assembly.RAST.CDS.1606 and bin16.fa_assembly.RAST.CDS.228_mRNA and bin16.fa_assembly.RAST.CDS.228
   Rhea 27741; KEGG R01969; MetaNetX MNXR138729, MNXR103346

8. Guanine aminohydrolase (rxn01225_c0), EC 3.5.4.3
   H2O + H+ + Guanine => NH3 + XAN  (cytosol)
   Genes: bin16.fa_assembly.RAST.CDS.989 and bin16.fa_assembly.RAST.CDS.989_mRNA and bin16.fa_assembly.RAST.CDS.1688
   Rhea 14666, 14668; KEGG R01676; MetaNetX MNXR100464

9. hypoxanthine:NAD+ oxidoreductase (rxn01297_c0), EC 1.17.1.4
   H2O + NAD + HYXN <=> NADH + H+ + XAN  (cytosol)
   Genes: bin16.fa_assembly.RAST.CDS.625_mRNA and bin16.fa_assembly.RAST.CDS.684 and bin16.fa_assembly.RAST.CDS.684_mRNA and bin16.fa_assembly.RAST.CDS.623 and bin16.fa_assembly.RAST.CDS.882 and bin16.fa_assembly.RAST.CDS.624 and bin16.fa_assembly.RAST.CDS.624_mRNA and bin16.fa_assembly.RAST.CDS.625 and bin16.fa_assembly.RAST.CDS.623_mRNA
   Rhea 24673, 24671; KEGG R01768; MetaNetX MNXR100747

10. xanthine:NAD+ oxidoreductase (rxn01522_c0), EC 1.1.1.204, 1.17.1.4
   H2O + NAD + XAN => NADH + H+ + Urate  (cytosol)
   Genes: bin16.fa_assembly.RAST.CDS.625_mRNA and bin16.fa_assembly.RAST.CDS.684 and bin16.fa_assembly.RAST.CDS.684_mRNA and bin16.fa_assembly.RAST.CDS.623 and bin16.fa_assembly.RAST.CDS.882 and bin16.fa_assembly.RAST.CDS.624 and bin16.fa_assembly.RAST.CDS.624_mRNA and bin16.fa_assembly.RAST.CDS.625 and bin16.fa_assembly.RAST.CDS.623_mRNA
   Rhea 16672; KEGG R02103; MetaNetX MNXR105225

11. Xanthosine ribohydrolase (rxn01545_c0), EC 3.2.2.8, 3.2.2.1
   H2O + Xanthosine <=> D-Ribose + XAN  (cytosol)
   Genes: bin16.fa_assembly.RAST.CDS.1261_mRNA and bin16.fa_assembly.RAST.CDS.771 and bin16.fa_assembly.RAST.CDS.771_mRNA and bin16.fa_assembly.RAST.CDS.1261
   Rhea 27995, 27997; KEGG R02143; MetaNetX MNXR105245

12. Inosine ribohydrolase (rxn01299_c0), EC 3.2.2.8, 3.2.2.1, 3.2.2.2
   H2O + Inosine <=> D-Ribose + HYXN  (cytosol)
   Genes: bin16.fa_assembly.RAST.CDS.1261_mRNA and bin16.fa_assembly.RAST.CDS.771 and bin16.fa_assembly.RAST.CDS.771_mRNA and bin16.fa_assembly.RAST.CDS.1261
   Rhea 16658, 16660; KEGG R01770; MetaNetX MNXR100844

13. Guanosine ribohydrolase (rxn01226_c0), EC 3.2.2.8, 3.2.2.1
   H2O + Guanosine <=> D-Ribose + Guanine  (cytosol)
   Genes: bin16.fa_assembly.RAST.CDS.1261_mRNA and bin16.fa_assembly.RAST.CDS.771 and bin16.fa_assembly.RAST.CDS.771_mRNA and bin16.fa_assembly.RAST.CDS.1261
   Rhea 30772, 30774; KEGG R01677; MetaNetX MNXR100392

14. IMP:diphosphate phospho-D-ribosyltransferase (rxn00836_c0), EC 2.4.2.8
   PRPP + HYXN => PPi + H+ + IMP  (cytosol)
   Genes: bin16.fa_assembly.RAST.CDS.1190 and bin16.fa_assembly.RAST.CDS.1190_mRNA
   Rhea 17975, 17976; KEGG R01132; MetaNetX MNXR100752

15. Inosine 5'-monophosphate phosphohydrolase (rxn00831_c0), EC 3.1.3.5, 3.1.3.99
   H2O + IMP => Phosphate + Inosine  (cytosol)
   Genes: bin16.fa_assembly.RAST.CDS.956 and bin16.fa_assembly.RAST.CDS.1448_mRNA and bin16.fa_assembly.RAST.CDS.956_mRNA and bin16.fa_assembly.RAST.CDS.1448
   Rhea 27719, 27721; KEGG R01126; MetaNetX MNXR102030

16. inosine:phosphate alpha-D-ribosyltransferase (rxn01358_c0), EC 2.4.2.15, 2.4.2.1
   Phosphate + Inosine <=> HYXN + Ribose 1-phosphate  (cytosol)
   Genes: bin16.fa_assembly.RAST.CDS.1606_mRNA and bin16.fa_assembly.RAST.CDS.1606 and bin16.fa_assembly.RAST.CDS.228_mRNA and bin16.fa_assembly.RAST.CDS.228
   Rhea 27649; KEGG R01863; MetaNetX MNXR103347

17. Deoxyinosine:orthophosphate ribosyltransferase (rxn01985_c0), EC 2.4.2.4, 2.4.2.1
   Phosphate + Deoxyinosine <=> HYXN + deoxyribose-1-phosphate  (cytosol)
   Genes: bin16.fa_assembly.RAST.CDS.1606_mRNA and bin16.fa_assembly.RAST.CDS.1606 and bin16.fa_assembly.RAST.CDS.228_mRNA and bin16.fa_assembly.RAST.CDS.228
   Rhea 27753; KEGG R02748; MetaNetX MNXR103348, MNXR138730

18. Deoxyadenosine:orthophosphate ribosyltransferase (rxn01859_c0), EC 2.4.2.1
   Phosphate + Deoxyadenosine <=> Adenine + deoxyribose-1-phosphate  (cytosol)
   Genes: bin16.fa_assembly.RAST.CDS.1606_mRNA and bin16.fa_assembly.RAST.CDS.1606 and bin16.fa_assembly.RAST.CDS.228_mRNA and bin16.fa_assembly.RAST.CDS.228
   Rhea 27745; KEGG R02557; MetaNetX MNXR138728, MNXR103344

19. Adenine aminohydrolase (rxn00926_c0), EC 3.5.4.2
   H2O + H+ + Adenine => NH3 + HYXN  (cytosol)
   Genes: bin16.fa_assembly.RAST.CDS.1436 and bin16.fa_assembly.RAST.CDS.1741_mRNA and bin16.fa_assembly.RAST.CDS.1741 and bin16.fa_assembly.RAST.CDS.407_mRNA and bin16.fa_assembly.RAST.CDS.1436_mRNA and bin16.fa_assembly.RAST.CDS.407
   Rhea 23689, 23691; KEGG R01244; MetaNetX MNXR95443

20. Adenosine:phosphate alpha-D-ribosyltransferase (rxn01138_c0), EC 2.4.2.1
   Phosphate + Adenosine <=> Adenine + Ribose 1-phosphate  (cytosol)
   Genes: bin16.fa_assembly.RAST.CDS.1606_mRNA and bin16.fa_assembly.RAST.CDS.1606 and bin16.fa_assembly.RAST.CDS.228_mRNA and bin16.fa_assembly.RAST.CDS.228
   Rhea 27645; KEGG R01561; MetaNetX MNXR103343

21. Xanthosine:orthophosphate ribosyltransferase (rxn01649_c0), EC 2.4.2.-, 2.4.2.1
   Phosphate + Xanthosine <=> XAN + Ribose 1-phosphate  (cytosol)
   Genes: bin16.fa_assembly.RAST.CDS.1606_mRNA and bin16.fa_assembly.RAST.CDS.1606 and bin16.fa_assembly.RAST.CDS.228_mRNA and bin16.fa_assembly.RAST.CDS.228
   Rhea 27641, 27639; KEGG R02297; MetaNetX MNXR103349

22. XMP:pyrophosphate phosphoribosyltransferase (rxn01544_c0), EC 2.4.2.8, 2.4.2.22
   PRPP + XAN => PPi + H+ + XMP  (cytosol)
   Genes: bin16.fa_assembly.RAST.CDS.1468_mRNA and bin16.fa_assembly.RAST.CDS.1468
   Rhea 10803, 10802; KEGG R02142; MetaNetX MNXR105243, MNXR138922

23. Xanthosine 5'-phosphate phosphohydrolase (rxn01961_c0), EC 3.1.3.5
   H2O + XMP => Phosphate + Xanthosine  (cytosol)
   Genes: bin16.fa_assembly.RAST.CDS.956 and bin16.fa_assembly.RAST.CDS.1448_mRNA and bin16.fa_assembly.RAST.CDS.956_mRNA and bin16.fa_assembly.RAST.CDS.1448
   Rhea 28533, 28531; KEGG R02719; MetaNetX MNXR102029, MNXR138658

24. IMP:NAD+ oxidoreductase (rxn00834_c0), EC 1.1.1.205
   H2O + NAD + IMP <=> NADH + H+ + XMP  (cytosol)
   Genes: bin16.fa_assembly.RAST.CDS.1784
   Rhea 11711; KEGG R01130; MetaNetX MNXR100830, MNXR138530

25. guanosine-3',5'-bis(diphosphate) 3'-diphosphohydrolase (rxn00242_c0), EC 3.1.7.2
   H2O + Guanosine 3',5'-bis(diphosphate) => PPi + GDP  (cytosol)
   Genes: bin16.fa_assembly.RAST.CDS.836
   Rhea 14256, 14254; KEGG R00336; MetaNetX MNXR103109

26. Inosine 5'-triphosphate pyrophosphohydrolase (rxn00514_c0), EC 3.6.1.8, 3.6.1.-, 3.6.1.19
   H2O + ITP => PPi + 2 H+ + IMP  (cytosol)
   Genes: bin16.fa_assembly.RAST.CDS.246
   Rhea 29400, 29402; KEGG R00720; MetaNetX MNXR102056

27. ATP:AMP phosphotransferase (rxn00097_c0), EC 2.7.4.3
   ATP + AMP + H+ <=> 2 ADP  (cytosol)
   Genes: bin16.fa_assembly.RAST.CDS.551 and bin16.fa_assembly.RAST.CDS.551_mRNA
   Rhea 12976; KEGG R00127; MetaNetX MNXR95450

28. dGTP:pyruvate 2-O-phosphotransferase (rxn01354_c0), EC 2.7.1.40
   Pyruvate + dGTP <=> Phosphoenolpyruvate + H+ + dGDP  (cytosol)
   Genes: bin16.fa_assembly.RAST.CDS.1772 and bin16.fa_assembly.RAST.CDS.1772_mRNA
   Rhea 30794; KEGG R01858; MetaNetX MNXR95613

29. dATP:pyruvate 2-O-phosphotransferase (rxn00840_c0), EC 2.7.1.40
   Pyruvate + dATP <=> Phosphoenolpyruvate + H+ + dADP  (cytosol)
   Genes: bin16.fa_assembly.RAST.CDS.1772 and bin16.fa_assembly.RAST.CDS.1772_mRNA
   Rhea 30730; KEGG R01138; MetaNetX MNXR97145

30. ATP:dAMP phosphotransferase (rxn01127_c0), EC 2.7.4.11, 2.7.4.3
   ATP + H+ + dAMP <=> ADP + dADP  (cytosol)
   Genes: bin16.fa_assembly.RAST.CDS.551 and bin16.fa_assembly.RAST.CDS.551_mRNA
   Rhea 23103; KEGG R01547; MetaNetX MNXR96117

31. ATP:(d)GMP phosphotransferase (rxn01509_c0), EC 2.7.4.8, 2.7.4.12
   ATP + H+ + dGMP <=> ADP + dGDP  (cytosol)
   Genes: bin16.fa_assembly.RAST.CDS.1811_mRNA and bin16.fa_assembly.RAST.CDS.1811
   Rhea 12700, 12698; KEGG R02090; MetaNetX MNXR97320

32. Adenosine 5'-monophosphate phosphohydrolase (rxn00132_c0), EC 3.1.3.5
   H2O + AMP => Phosphate + Adenosine  (cytosol)
   Genes: bin16.fa_assembly.RAST.CDS.956 and bin16.fa_assembly.RAST.CDS.1448_mRNA and bin16.fa_assembly.RAST.CDS.956_mRNA and bin16.fa_assembly.RAST.CDS.1448
   Rhea 29376, 29378; KEGG R00183; MetaNetX MNXR102037

33. dGTP triphosphohydrolase (rxn01352_c0), EC 3.1.5.1
   H2O + dGTP <=> Deoxyguanosine + Triphosphate  (cytosol)
   Genes: bin16.fa_assembly.RAST.CDS.598 and bin16.fa_assembly.RAST.CDS.598_mRNA
   Rhea 15196, 15194; KEGG R01856; MetaNetX MNXR102057

34. ADPribose ribophosphohydrolase (rxn00775_c0), EC 3.6.1.-, 3.6.1.53, 3.6.1.13, 3.6.1.21
   H2O + ADPribose => AMP + 2 H+ + ribose-5-phosphate  (cytosol)
   Genes: bin16.fa_assembly.RAST.CDS.1363 and bin16.fa_assembly.RAST.CDS.1363_mRNA
   Rhea 10413, 10415; KEGG R01054; MetaNetX MNXR106807

35. GTP:pyruvate 2-O-phosphotransferase (rxn00304_c0), EC 2.7.1.40
   Pyruvate + GTP => GDP + Phosphoenolpyruvate + H+  (cytosol)
   Genes: bin16.fa_assembly.RAST.CDS.1772 and bin16.fa_assembly.RAST.CDS.1772_mRNA
   Rhea 30298; KEGG R00430; MetaNetX MNXR100460

36. ATP:GTP 3'-diphosphotransferase (rxn00303_c0), EC 2.7.6.5
   ATP + GTP => AMP + 2 H+ + Guanosine 5'-triphosphate,3'-diphosphate  (cytosol)
   Genes: bin16.fa_assembly.RAST.CDS.836
   Rhea 22089, 22091; KEGG R00429; MetaNetX MNXR100457

37. 2'-Deoxyguanosine 5'-triphosphate diphosphohydrolase (rxn01351_c0), EC 3.6.1.-, 3.6.1.19
   H2O + dGTP => PPi + 2 H+ + dGMP  (cytosol)
   Genes: bin16.fa_assembly.RAST.CDS.1070 and bin16.fa_assembly.RAST.CDS.1070_mRNA
   Rhea 28365; KEGG R01855; MetaNetX MNXR102049

38. 2'-Deoxyguanosine 5'-monophosphate phosphohydrolase (rxn01445_c0), EC 3.1.3.5
   H2O + dGMP => Phosphate + Deoxyguanosine  (cytosol)
   Genes: bin16.fa_assembly.RAST.CDS.956 and bin16.fa_assembly.RAST.CDS.1448_mRNA and bin16.fa_assembly.RAST.CDS.956_mRNA and bin16.fa_assembly.RAST.CDS.1448
   Rhea 29382; KEGG R01968; MetaNetX MNXR102038

39. GTP diphosphohydrolase (diphosphate-forming) (rxn00301_c0), EC 3.6.1.8, 3.6.1.19
   H2O + GTP => PPi + 2 H+ + GMP  (cytosol)
   Genes: bin16.fa_assembly.RAST.CDS.1070 and bin16.fa_assembly.RAST.CDS.1070_mRNA
   Rhea 29394; KEGG R00426; MetaNetX MNXR102052

40. 2'-Deoxyguanosine 5'-diphosphate:oxidized-thioredoxin 2'-oxidoreductase (rxn05233_c0), EC 1.17.4.1
   GDP + trdrd => H2O + dGDP + trdox  (cytosol)
   Genes: bin16.fa_assembly.RAST.CDS.1756 and bin16.fa_assembly.RAST.CDS.431
   Rhea 28033, 28032; KEGG R02019; MetaNetX MNXR104062

41. ATP:carbamate phosphotransferase (rxn00114_c0), EC 2.7.2.2
   ATP + CO2 + NH3 <=> ADP + 2 H+ + Carbamoylphosphate  (cytosol)
   Genes: bin16.fa_assembly.RAST.CDS.1241 and bin16.fa_assembly.RAST.CDS.1241_mRNA
   KEGG R00150; MetaNetX MNXR96482

42. ATP diphosphohydrolase (diphosphate-forming) (rxn00063_c0), EC 3.6.1.8
   H2O + ATP => PPi + AMP + 2 H+  (cytosol)
   Genes: bin16.fa_assembly.RAST.CDS.1070 and bin16.fa_assembly.RAST.CDS.1070_mRNA
   Rhea 14246, 14248; KEGG R00087; MetaNetX MNXR102054

43. 2'-Deoxyinosine-5'-triphosphate pyrophosphohydrolase (rxn02518_c0), EC 3.6.1.-, 3.6.1.19
   H2O + dITP => PPi + 2 H+ + dIMP  (cytosol)
   Genes: bin16.fa_assembly.RAST.CDS.246
   Rhea 28343, 28345; KEGG R03531; MetaNetX MNXR102050

44. rxn04457 (rxn04457_c0)
   5-Hydroxy-2-oxo-4-ureido-2,5-dihydro-1H-imidazole-5-carboxylate => CO2 + (R)-Allantoin  (cytosol)
   KEGG R06605; MetaNetX MNXR110387

45. ATP hydrolysis (rxn00062_c0), EC 3.6.3.11, 3.6.3.20, 3.6.3.30, 3.6.3.29, 3.6.1.15, 3.6.4.1, 3.6.4.10, 3.6.3.24, 3.6.3.3, 3.6.4.8, 3.6.1.5, 3.6.3.52, 3.6.3.55, 3.6.3.26, 3.6.3.44, 3.6.3.16, 3.6.3.6, 3.6.3.21, 3.6.3.49, 3.6.3.37, 3.6.3.50, 3.6.3.48, 3.6.3.1, 3.6.3.14, 3.6.3.23, 3.6.3.43, 3.6.3.7, 3.6.3.22, 3.6.3.27, 3.6.3.33, 3.6.3.51, 3.6.4.13, 3.6.4.2, 3.6.3.53, 3.6.4.4, 3.6.4.5, 3.6.4.7, 3.6.3.36, 3.6.3.2, 3.6.3.54, 3.6.3.34, 3.6.3.12, 3.6.3.28, 3.6.3.35, 3.6.4.9, 3.6.4.11, 3.6.4.3, 3.6.4.6, 3.6.3.25, 3.6.3.8, 3.6.3.9, 3.6.3.17, 3.6.3.39, 3.6.3.4, 3.6.3.40, 3.6.3.32, 3.6.3.10, 3.6.3.15, 3.6.3.38, 3.6.3.46, 3.6.3.19, 3.6.3.42, 3.6.3.41, 3.6.3.47, 3.6.1.8, 3.6.3.18, 3.6.3.31, 3.6.3.5, 3.6.4.12, 3.6.1.3
   ATP + H2O => ADP + Phosphate + H+  (cytosol)
   Rhea 14676, 20624; KEGG R00086, R10531; MetaNetX MNXR115584, MNXR104655

46. ATP:GDP phosphotransferase (rxn00237_c0), EC 2.7.4.6
   ATP + GDP => ADP + GTP  (cytosol)
   Rhea 27689, 27687; KEGG R00330; MetaNetX MNXR96119

47. 10-Formyltetrahydrofolate:5'-phosphoribosyl-5-amino-4-imidazolecarboxamide formyltransferase (rxn03137_c0), EC 2.1.2.3
   10-Formyltetrahydrofolate + AICAR => Tetrahydrofolate + FAICAR  (cytosol)
   Rhea 22195; KEGG R04560; MetaNetX MNXR139287

48. IMP 1,2-hydrolase (decyclizing) (rxn00832_c0), EC 3.5.4.10, 2.1.2.3
   FAICAR => H2O + IMP  (cytosol)
   Rhea 18448; KEGG R01127; MetaNetX MNXR100783

49. 2'-Deoxyadenosine 5'-monophosphate phosphohydrolase (rxn01507_c0), EC 3.1.3.5
   H2O + dAMP => Phosphate + Deoxyadenosine  (cytosol)
   Genes: bin16.fa_assembly.RAST.CDS.956 and bin16.fa_assembly.RAST.CDS.1448_mRNA and bin16.fa_assembly.RAST.CDS.956_mRNA and bin16.fa_assembly.RAST.CDS.1448
   Rhea 29374; KEGG R02088; MetaNetX MNXR102036

50. ATP:deoxyadenosine 5'-phosphotransferase (rxn01508_c0), EC 2.7.1.76
   ATP + Deoxyadenosine => ADP + H+ + dAMP  (cytosol)
   Rhea 23453, 23455; KEGG R02089; MetaNetX MNXR97079

Genes: bin16.fa_assembly.RAST.CDS.1190, bin16.fa_assembly.RAST.CDS.1190_mRNA, bin16.fa_assembly.RAST.CDS.1606_mRNA, bin16.fa_assembly.RAST.CDS.1606, bin16.fa_assembly.RAST.CDS.228_mRNA, bin16.fa_assembly.RAST.CDS.228, bin16.fa_assembly.RAST.CDS.625_mRNA, bin16.fa_assembly.RAST.CDS.684, bin16.fa_assembly.RAST.CDS.684_mRNA, bin16.fa_assembly.RAST.CDS.623, bin16.fa_assembly.RAST.CDS.882, bin16.fa_assembly.RAST.CDS.624, bin16.fa_assembly.RAST.CDS.624_mRNA, bin16.fa_assembly.RAST.CDS.625, bin16.fa_assembly.RAST.CDS.623_mRNA, bin16.fa_assembly.RAST.CDS.246, bin16.fa_assembly.RAST.CDS.836, bin16.fa_assembly.RAST.CDS.551, bin16.fa_assembly.RAST.CDS.551_mRNA, bin16.fa_assembly.RAST.CDS.1436, bin16.fa_assembly.RAST.CDS.1741_mRNA, bin16.fa_assembly.RAST.CDS.1741, bin16.fa_assembly.RAST.CDS.407_mRNA, bin16.fa_assembly.RAST.CDS.1436_mRNA, bin16.fa_assembly.RAST.CDS.407, bin16.fa_assembly.RAST.CDS.956, bin16.fa_assembly.RAST.CDS.1448_mRNA, bin16.fa_assembly.RAST.CDS.956_mRNA, bin16.fa_assembly.RAST.CDS.1448, bin16.fa_assembly.RAST.CDS.1772, bin16.fa_assembly.RAST.CDS.1772_mRNA, bin16.fa_assembly.RAST.CDS.1228, bin16.fa_assembly.RAST.CDS.1261_mRNA, bin16.fa_assembly.RAST.CDS.771, bin16.fa_assembly.RAST.CDS.771_mRNA, bin16.fa_assembly.RAST.CDS.1261, bin16.fa_assembly.RAST.CDS.598, bin16.fa_assembly.RAST.CDS.598_mRNA, bin16.fa_assembly.RAST.CDS.1811_mRNA, bin16.fa_assembly.RAST.CDS.1811, bin16.fa_assembly.RAST.CDS.1468_mRNA, bin16.fa_assembly.RAST.CDS.1468, bin16.fa_assembly.RAST.CDS.1363, bin16.fa_assembly.RAST.CDS.1363_mRNA, bin16.fa_assembly.RAST.CDS.1784, bin16.fa_assembly.RAST.CDS.1070, bin16.fa_assembly.RAST.CDS.1070_mRNA, bin16.fa_assembly.RAST.CDS.1756, bin16.fa_assembly.RAST.CDS.431, bin16.fa_assembly.RAST.CDS.1241, bin16.fa_assembly.RAST.CDS.1241_mRNA, bin16.fa_assembly.RAST.CDS.989, bin16.fa_assembly.RAST.CDS.989_mRNA, bin16.fa_assembly.RAST.CDS.1688